One subsystem of yeast_7 (Fxe/biomodels), a genome-scale metabolic model of Saccharomyces cerevisiae S288C: 1076 reactions and 212 genes (part 2 of 6).
The model file names no subsystems; reactions are grouped by the subsystem or pathway that their identifiers have in BiGG, VMH, KEGG or MetaCyc, so a group may be only a fragment of its pathway.

reaction | equation | compartment | EC | gene rule | PMID
lignoceric acid transport, ER membrane-ER | lignoceric acid [endoplasmic reticulum membrane] ⇌ lignoceric acid [endoplasmic reticulum] | several | - | - | -
phosphatidate (1-16:0, 2-16:1) transport, cell envelope-ER membrane | phosphatidate (1-16:0, 2-16:1) [cell envelope] ⇌ phosphatidate (1-16:0, 2-16:1) [endoplasmic reticulum membrane] | several | - | - | -
phosphatidate (1-16:0, 2-16:1) transport, ER membrane-vacuolar membrane | phosphatidate (1-16:0, 2-16:1) [endoplasmic reticulum membrane] ⇌ phosphatidate (1-16:0, 2-16:1) [vacuolar membrane] | several | - | - | -
phosphatidate (1-16:0, 2-16:1) transport, ER membrane-mitochondrial membrane | phosphatidate (1-16:0, 2-16:1) [endoplasmic reticulum membrane] ⇌ phosphatidate (1-16:0, 2-16:1) [mitochondrial membrane] | several | - | - | -
phosphatidate (1-16:0, 2-16:1) transport, ER membrane-Golgi membrane | phosphatidate (1-16:0, 2-16:1) [endoplasmic reticulum membrane] ⇌ phosphatidate (1-16:0, 2-16:1) [Golgi membrane] | several | - | - | -
phosphatidyl-L-serine (1-18:0, 2-18:1) transport, ER membrane-mitochondrial membrane | phosphatidyl-L-serine (1-18:0, 2-18:1) [endoplasmic reticulum membrane] ⇌ phosphatidyl-L-serine (1-18:0, 2-18:1) [mitochondrial membrane] | several | - | - | -
inosine transport | inosine [extracellular] → inosine [cytoplasm] | several | - | - | -
1-phosphatidyl-1D-myo-inositol 4,5-bisphosphate (1-16:1, 2-16:1) transport, nucleus-cytoplasm | 1-phosphatidyl-1D-myo-inositol 4,5-bisphosphate (1-16:1, 2-16:1) [nucleus] ⇌ 1-phosphatidyl-1D-myo-inositol 4,5-bisphosphate (1-16:1, 2-16:1) [cytoplasm] | several | - | - | -
1-phosphatidyl-1D-myo-inositol 4,5-bisphosphate (1-16:1, 2-16:1) transport, cell envelope-cytoplasm | 1-phosphatidyl-1D-myo-inositol 4,5-bisphosphate (1-16:1, 2-16:1) [cell envelope] ⇌ 1-phosphatidyl-1D-myo-inositol 4,5-bisphosphate (1-16:1, 2-16:1) [cytoplasm] | several | - | - | -
TAG (1-16:1, 2-16:1, 3-16:0) transport, ER membrane-lipid particle | triglyceride (1-16:1, 2-16:1, 3-16:0) [endoplasmic reticulum membrane] ⇌ triglyceride (1-16:1, 2-16:1, 3-16:0) [lipid particle] | several | - | - | -
TAG (1-16:0, 2-16:1, 3-18:1) transport, ER membrane-lipid particle | triglyceride (1-16:0, 2-16:1, 3-18:1) [endoplasmic reticulum membrane] ⇌ triglyceride (1-16:0, 2-16:1, 3-18:1) [lipid particle] | several | - | - | -
NADPH transport, cytoplasm-lipid particle | NADPH [cytoplasm] ⇌ NADPH [lipid particle] | several | - | - | -
coenzyme A transport, mitochondrial membrane-cytoplasm | CoA [mitochondrial membrane] ⇌ CoA [cytoplasm] | several | - | - | -
TAG (1-16:0, 2-16:1, 3-18:0) transport, ER membrane-lipid particle | triglyceride (1-16:0, 2-16:1, 3-18:0) [endoplasmic reticulum membrane] ⇌ triglyceride (1-16:0, 2-16:1, 3-18:0) [lipid particle] | several | - | - | -
TAG (1-16:0, 2-16:1, 3-16:1) transport, ER membrane-lipid particle | triglyceride (1-16:0, 2-16:1, 3-16:1) [endoplasmic reticulum membrane] ⇌ triglyceride (1-16:0, 2-16:1, 3-16:1) [lipid particle] | several | - | - | -
TAG (1-16:0, 2-16:1, 3-16:0) transport, ER membrane-lipid particle | triglyceride (1-16:0, 2-16:1, 3-16:0) [endoplasmic reticulum membrane] ⇌ triglyceride (1-16:0, 2-16:1, 3-16:0) [lipid particle] | several | - | - | -
O2 transport, cytoplasm-ER membrane | oxygen [cytoplasm] ⇌ oxygen [endoplasmic reticulum membrane] | several | - | - | -
NADP(+) transport, cytoplasm-ER membrane | NADP(+) [cytoplasm] ⇌ NADP(+) [endoplasmic reticulum membrane] | several | - | - | -
NAD transport, cytoplasm-ER membrane | NAD [cytoplasm] ⇌ NAD [endoplasmic reticulum membrane] | several | - | - | -
NADH transport, cytoplasm-ER membrane | NADH [cytoplasm] ⇌ NADH [endoplasmic reticulum membrane] | several | - | - | -
glycerol 3-phosphate transport, cytoplasm-ER membrane | glycerol 3-phosphate [cytoplasm] ⇌ glycerol 3-phosphate [endoplasmic reticulum membrane] | several | - | - | -
phosphate transport, cytoplasm-ER membrane | phosphate [cytoplasm] ⇌ phosphate [endoplasmic reticulum membrane] | several | - | - | -
diphosphate transport, cytoplasm-ER membrane | diphosphate [cytoplasm] ⇌ diphosphate [endoplasmic reticulum membrane] | several | - | - | -
CDP transport, cytoplasm-ER membrane | CDP [cytoplasm] ⇌ CDP [endoplasmic reticulum membrane] | several | - | - | -
CTP transport, cytoplasm-ER membrane | CTP [cytoplasm] ⇌ CTP [endoplasmic reticulum membrane] | several | - | - | -
glyoxylate transport | glyoxylate [cytoplasm] ⇌ glyoxylate [extracellular] | several | - | - | -
glyoxylate transport | glyoxylate [cytoplasm] ⇌ glyoxylate [peroxisome] | several | - | - | -
glycoaldehyde transport | glycolaldehyde [extracellular] ⇌ glycolaldehyde [cytoplasm] | several | - | - | -
glycoaldehyde transport | glycolaldehyde [cytoplasm] ⇌ glycolaldehyde [mitochondrion] | several | - | - | -
NADP(+) transport | NADP(+) [cytoplasm] ⇌ NADP(+) [endoplasmic reticulum] | several | - | - | -
4-hydroxy-2-oxoglutarate transport | 4-hydroxy-2-oxoglutarate [cytoplasm] ⇌ 4-hydroxy-2-oxoglutarate [mitochondrion] | several | - | - | -
O2 transport | oxygen [extracellular] ⇌ oxygen [cytoplasm] | several | - | - | -
O2 transport | oxygen [cytoplasm] ⇌ oxygen [mitochondrion] | several | - | - | -
myristate (n-C14:0) transport | myristate [extracellular] ⇌ myristate [cytoplasm] | several | - | - | -
fatty acid transport | myristate [cytoplasm] ⇌ myristate [peroxisome] | several | - | - | -
myristate transport, cytoplasm-ER membrane | myristate [cytoplasm] ⇌ myristate [endoplasmic reticulum membrane] | several | - | - | -
myristate transport, ER membrane-lipid particle | myristate [endoplasmic reticulum membrane] ⇌ myristate [lipid particle] | several | - | - | -
fadH2 transport | FADH2 [mitochondrion] → FADH2 [cytoplasm] | several | - | FLX1 | -
MIPC transport | mannosylinositol phosphorylceramide C (C24) [Golgi] ⇌ mannosylinositol phosphorylceramide C (C24) [endoplasmic reticulum] | several | - | - | -
CDP-ethanolamine transport, cytoplasm-ER membrane | CDP-ethanolamine [cytoplasm] ⇌ CDP-ethanolamine [endoplasmic reticulum membrane] | several | - | - | -
hexacosanoyl-CoA transport, lipid particle-cytoplasm | hexacosanoyl-CoA [lipid particle] ⇌ hexacosanoyl-CoA [cytoplasm] | several | - | - | -
hexacosanoyl-CoA transport, cytoplasm-ER membrane | hexacosanoyl-CoA [cytoplasm] ⇌ hexacosanoyl-CoA [endoplasmic reticulum membrane] | several | - | - | -
hexacosanoyl-CoA transport | hexacosanoyl-CoA [cytoplasm] ⇌ hexacosanoyl-CoA [endoplasmic reticulum] | several | - | - | -
hexacosanoyl-CoA transport, cell envelope-cytoplasm | hexacosanoyl-CoA [cell envelope] ⇌ hexacosanoyl-CoA [cytoplasm] | several | - | - | -
fatty acyl-CoA transport via ABC system (C26:0) | ATP [cytoplasm] + H2O [cytoplasm] + hexacosanoyl-CoA [cytoplasm] → ADP [cytoplasm] + H+ [cytoplasm] + hexacosanoyl-CoA [peroxisome] + phosphate [cytoplasm] | several | - | PXA2 and PXA1 | -
L-malate transport | (S)-malate [extracellular] ⇌ (S)-malate [cytoplasm] | several | - | - | -
citrate transport | citrate [cytoplasm] + (S)-malate [mitochondrion] ⇌ citrate [mitochondrion] + (S)-malate [cytoplasm] | several | - | CTP1 | -
citrate transport | citrate [cytoplasm] + isocitrate [mitochondrion] ⇌ citrate [mitochondrion] + isocitrate [cytoplasm] | several | - | CTP1 | -
citrate transport | citrate [cytoplasm] + phosphoenolpyruvate [mitochondrion] ⇌ citrate [mitochondrion] + phosphoenolpyruvate [cytoplasm] | several | - | CTP1 | -
AKG transporter, mitochonrial | 2-oxoglutarate [cytoplasm] + citrate [mitochondrion] ⇌ 2-oxoglutarate [mitochondrion] + citrate [cytoplasm] | several | - | YHM2 | -
2-oxoadipate and 2-oxoglutarate transport | 2-oxoadipic acid [mitochondrion] + 2-oxoglutarate [cytoplasm] ⇌ 2-oxoadipic acid [cytoplasm] + 2-oxoglutarate [mitochondrion] | several | - | ODC2 or ODC1 | -
oxoglutarate/malate exchange | 2-oxoglutarate [mitochondrion] + (S)-malate [cytoplasm] → 2-oxoglutarate [cytoplasm] + (S)-malate [mitochondrion] | several | - | ODC2 or ODC1 | -
2-oxoglutarate transport | 2-oxoglutarate [extracellular] ⇌ 2-oxoglutarate [cytoplasm] | several | - | - | -
2-oxoglutarate transport | 2-oxoglutarate [cytoplasm] ⇌ 2-oxoglutarate [nucleus] | several | - | - | -
alpha-ketoglutarate/malate transporter | 2-oxoglutarate [cytoplasm] + (S)-malate [extracellular] ⇌ 2-oxoglutarate [extracellular] + (S)-malate [cytoplasm] | several | - | - | -
malate transport | (S)-malate [cytoplasm] + phosphate [mitochondrion] → (S)-malate [mitochondrion] + phosphate [cytoplasm] | several | - | DIC1 | -
citrate/malate antiport | citrate [peroxisome] + (S)-malate [cytoplasm] ⇌ citrate [cytoplasm] + (S)-malate [peroxisome] | several | - | - | -
citrate transport | citrate [extracellular] ⇌ citrate [cytoplasm] | several | - | - | -
citrate/isocitrate antiport | citrate [cytoplasm] + isocitrate [peroxisome] ⇌ citrate [peroxisome] + isocitrate [cytoplasm] | several | - | - | -
malate/oxaloacetate shuttle | (S)-malate [peroxisome] + oxaloacetate [cytoplasm] ⇌ (S)-malate [cytoplasm] + oxaloacetate [peroxisome] | several | - | - | -
AKG transporter, peroxisome | 2-oxoglutarate [cytoplasm] ⇌ 2-oxoglutarate [peroxisome] | several | - | - | -
phosphatidyl-L-serine (1-16:0, 2-16:1) transport, ER membrane-Golgi membrane | phosphatidyl-L-serine (1-16:0, 2-16:1) [endoplasmic reticulum membrane] ⇌ phosphatidyl-L-serine (1-16:0, 2-16:1) [Golgi membrane] | several | - | - | -
1-phosphatidyl-1D-myo-inositol 4,5-bisphosphate (1-18:0, 2-18:1) transport, cell envelope-cytoplasm | 1-phosphatidyl-1D-myo-inositol 4,5-bisphosphate (1-18:0, 2-18:1) [cell envelope] ⇌ 1-phosphatidyl-1D-myo-inositol 4,5-bisphosphate (1-18:0, 2-18:1) [cytoplasm] | several | - | - | -
1-phosphatidyl-1D-myo-inositol 4,5-bisphosphate (1-18:0, 2-18:1) transport, nucleus-cytoplasm | 1-phosphatidyl-1D-myo-inositol 4,5-bisphosphate (1-18:0, 2-18:1) [nucleus] ⇌ 1-phosphatidyl-1D-myo-inositol 4,5-bisphosphate (1-18:0, 2-18:1) [cytoplasm] | several | - | - | -
phosphatidyl-L-serine (1-18:1, 2-16:1) transport, ER membrane-Golgi membrane | phosphatidyl-L-serine (1-18:1, 2-16:1) [endoplasmic reticulum membrane] ⇌ phosphatidyl-L-serine (1-18:1, 2-16:1) [Golgi membrane] | several | - | - | -
phosphatidyl-L-serine (1-16:0, 2-18:1) transport, ER membrane-Golgi membrane | phosphatidyl-L-serine (1-16:0, 2-18:1) [endoplasmic reticulum membrane] ⇌ phosphatidyl-L-serine (1-16:0, 2-18:1) [Golgi membrane] | several | - | - | -
phosphatidyl-L-serine (1-16:1, 2-16:1) transport, ER membrane-Golgi membrane | phosphatidyl-L-serine (1-16:1, 2-16:1) [endoplasmic reticulum membrane] ⇌ phosphatidyl-L-serine (1-16:1, 2-16:1) [Golgi membrane] | several | - | - | -
phosphatidyl-L-serine (1-18:0, 2-16:1) transport, ER membrane-Golgi membrane | phosphatidyl-L-serine (1-18:0, 2-16:1) [endoplasmic reticulum membrane] ⇌ phosphatidyl-L-serine (1-18:0, 2-16:1) [Golgi membrane] | several | - | - | -
phosphatidyl-L-serine (1-16:1, 2-18:1) transport, ER membrane-Golgi membrane | phosphatidyl-L-serine (1-16:1, 2-18:1) [endoplasmic reticulum membrane] ⇌ phosphatidyl-L-serine (1-16:1, 2-18:1) [Golgi membrane] | several | - | - | -
phosphatidyl-L-serine (1-18:0, 2-18:1) transport, ER membrane-Golgi membrane | phosphatidyl-L-serine (1-18:0, 2-18:1) [endoplasmic reticulum membrane] ⇌ phosphatidyl-L-serine (1-18:0, 2-18:1) [Golgi membrane] | several | - | - | -
palmitoleoyl-CoA transport, cytoplasm-ER membrane | palmitoleoyl-CoA [cytoplasm] ⇌ palmitoleoyl-CoA [endoplasmic reticulum membrane] | several | - | - | -
ceramide transport | ceramide-2 (C26) [Golgi] ⇌ ceramide-2 (C26) [endoplasmic reticulum] | several | - | - | -
NMN transport | NMN [extracellular] → NMN [cytoplasm] | several | - | - | -
NMN transport | NMN [cytoplasm] ⇌ NMN [peroxisome] | several | - | - | -
NMN transport | NMN [cytoplasm] ⇌ NMN [nucleus] | several | - | - | -
MIPC transport | mannosylinositol phosphorylceramide D (C24) [Golgi] ⇌ mannosylinositol phosphorylceramide D (C24) [endoplasmic reticulum] | several | - | - | -
malonyl-CoA transport, cytoplasm-ER membrane | malonyl-CoA [cytoplasm] ⇌ malonyl-CoA [endoplasmic reticulum membrane] | several | - | - | -
phosphatidylethanolamine transport, ER membrane-cytoplasm | phosphatidylethanolamine [endoplasmic reticulum membrane] ⇌ phosphatidylethanolamine [cytoplasm] | several | - | - | -
laurate (n-C12:0) transport | laurate [extracellular] ⇌ laurate [cytoplasm] | several | - | - | -
fatty acid transport | laurate [cytoplasm] ⇌ laurate [peroxisome] | several | - | - | -
laurate transport, cytoplasm-ER membrane | laurate [cytoplasm] ⇌ laurate [endoplasmic reticulum membrane] | several | - | - | -
laurate transport, ER membrane-lipid particle | laurate [endoplasmic reticulum membrane] ⇌ laurate [lipid particle] | several | - | - | -
decanoate (n-C10:0) transport | decanoate [extracellular] ⇌ decanoate [cytoplasm] | several | - | - | -
fatty acid transport | decanoate [cytoplasm] ⇌ decanoate [peroxisome] | several | - | - | -
octanoate (n-C8:0) transport | octanoate [extracellular] ⇌ octanoate [cytoplasm] | several | - | - | -
fatty acid transport | octanoate [cytoplasm] ⇌ octanoate [peroxisome] | several | - | - | -
fatty acyl-CoA transport via ABC system (C12:0) | ATP [cytoplasm] + lauroyl-CoA [cytoplasm] + H2O [cytoplasm] → ADP [cytoplasm] + lauroyl-CoA [peroxisome] + H+ [cytoplasm] + phosphate [cytoplasm] | several | - | PXA2 and PXA1 | -
1-phosphatidyl-1D-myo-inositol 4,5-bisphosphate (1-18:1, 2-16:1) transport, cell envelope-cytoplasm | 1-phosphatidyl-1D-myo-inositol 4,5-bisphosphate (1-18:1, 2-16:1) [cell envelope] ⇌ 1-phosphatidyl-1D-myo-inositol 4,5-bisphosphate (1-18:1, 2-16:1) [cytoplasm] | several | - | - | -
1-phosphatidyl-1D-myo-inositol 4,5-bisphosphate (1-18:1, 2-16:1) transport, nucleus-cytoplasm | 1-phosphatidyl-1D-myo-inositol 4,5-bisphosphate (1-18:1, 2-16:1) [nucleus] ⇌ 1-phosphatidyl-1D-myo-inositol 4,5-bisphosphate (1-18:1, 2-16:1) [cytoplasm] | several | - | - | -
GDP-alpha-D-mannose transport | GDP-alpha-D-mannose [cytoplasm] ⇌ GDP-alpha-D-mannose [Golgi] | several | - | - | -
GDP transport | GDP [cytoplasm] ⇌ GDP [nucleus] | several | - | - | -
GDP transport | GDP [Golgi] ⇌ GDP [cytoplasm] | several | - | - | -
phosphatidylcholine (1-18:1, 2-18:1) transport, ER membrane-mitochondrial membrane | phosphatidylcholine (1-18:1, 2-18:1) [endoplasmic reticulum membrane] ⇌ phosphatidylcholine (1-18:1, 2-18:1) [mitochondrial membrane] | several | - | - | -
glycerol-3-phosphate shuttle | glycerol 3-phosphate [cytoplasm] ⇌ glycerol 3-phosphate [mitochondrion] | several | - | - | -
glycerol 3-phosphate transport, mitochondrion-mitochondrial membrane | glycerol 3-phosphate [mitochondrion] ⇌ glycerol 3-phosphate [mitochondrial membrane] | several | - | - | -
TAG (1-18:0, 2-18:1, 3-18:0) transport, ER membrane-lipid particle | triglyceride (1-18:0, 2-18:1, 3-18:0) [endoplasmic reticulum membrane] ⇌ triglyceride (1-18:0, 2-18:1, 3-18:0) [lipid particle] | several | - | - | -
TAG (1-18:0, 2-18:1, 3-16:1) transport, ER membrane-lipid particle | triglyceride (1-18:0, 2-18:1, 3-16:1) [endoplasmic reticulum membrane] ⇌ triglyceride (1-18:0, 2-18:1, 3-16:1) [lipid particle] | several | - | - | -
coenzyme A transport | CoA [peroxisome] ⇌ CoA [cytoplasm] | several | - | - | -
complex sphingolipid transport | complex sphingolipid [Golgi] ⇌ complex sphingolipid [cytoplasm] | several | - | - | -
D-arabinose transport | D-arabinose [extracellular] ⇌ D-arabinose [cytoplasm] | several | - | - | -
D-erythrose 4-phosphate transport | D-erythrose 4-phosphate [cytoplasm] ⇌ D-erythrose 4-phosphate [mitochondrion] | several | - | - | -
1-phosphatidyl-1D-myo-inositol 3,5-bisphosphate (1-16:0, 2-18:1) transport, vacuolar membrane-cytoplasm | 1-phosphatidyl-1D-myo-inositol 3,5-bisphosphate (1-16:0, 2-18:1) [vacuolar membrane] ⇌ 1-phosphatidyl-1D-myo-inositol 3,5-bisphosphate (1-16:0, 2-18:1) [cytoplasm] | several | - | - | -
coenzyme A transport | CoA [cytoplasm] → CoA [mitochondrion] | several | - | LEU5 | -
phosphatidyl-L-serine (1-16:0, 2-18:1) transport, ER membrane-mitochondrial membrane | phosphatidyl-L-serine (1-16:0, 2-18:1) [endoplasmic reticulum membrane] ⇌ phosphatidyl-L-serine (1-16:0, 2-18:1) [mitochondrial membrane] | several | - | - | -
ceramide-2' (sphinganine:n-C24:0OH) transport | ceramide-2' (C24) [endoplasmic reticulum] ⇌ ceramide-2' (C24) [Golgi] | several | - | - | -
IPC synthase (PI (1-18:0, 2-18:1) ceramide-2' (C24)) | ceramide-2' (C24) [Golgi] + 1-phosphatidyl-1D-myo-inositol (1-18:0, 2-18:1) [Golgi membrane] → inositol-P-ceramide B' (C24) [Golgi] + diglyceride (1-18:0, 2-18:1) [Golgi membrane] | several | - | KEI1 and AUR1 | -
IPC transport | inositol-P-ceramide B' (C24) [Golgi] ⇌ inositol-P-ceramide B' (C24) [endoplasmic reticulum] | several | - | - | -
diglyceride (1-18:0, 2-18:1) transport, ER membrane-Golgi membrane | diglyceride (1-18:0, 2-18:1) [endoplasmic reticulum membrane] ⇌ diglyceride (1-18:0, 2-18:1) [Golgi membrane] | several | - | - | -
IPC synthase (PI (1-18:1, 2-18:1) ceramide-2' (C24)) | ceramide-2' (C24) [Golgi] + 1-phosphatidyl-1D-myo-inositol (1-18:1, 2-18:1) [Golgi membrane] → inositol-P-ceramide B' (C24) [Golgi] + diglyceride (1-18:1, 2-18:1) [Golgi membrane] | several | - | KEI1 and AUR1 | -
diglyceride (1-18:1, 2-18:1) transport, ER membrane-Golgi membrane | diglyceride (1-18:1, 2-18:1) [endoplasmic reticulum membrane] ⇌ diglyceride (1-18:1, 2-18:1) [Golgi membrane] | several | - | - | -
IPC synthase (PI (1-16:1, 2-18:1) ceramide-2' (C24)) | ceramide-2' (C24) [Golgi] + 1-phosphatidyl-1D-myo-inositol (1-16:1, 2-18:1) [Golgi membrane] → inositol-P-ceramide B' (C24) [Golgi] + diglyceride (1-16:1, 2-18:1) [Golgi membrane] | several | - | KEI1 and AUR1 | -
diglyceride (1-16:1, 2-18:1) transport, ER membrane-Golgi membrane | diglyceride (1-16:1, 2-18:1) [endoplasmic reticulum membrane] ⇌ diglyceride (1-16:1, 2-18:1) [Golgi membrane] | several | - | - | -
IPC synthase (PI (1-16:0, 2-18:1) ceramide-2' (C24)) | ceramide-2' (C24) [Golgi] + 1-phosphatidyl-1D-myo-inositol (1-16:0, 2-18:1) [Golgi membrane] → inositol-P-ceramide B' (C24) [Golgi] + diglyceride (1-16:0, 2-18:1) [Golgi membrane] | several | - | KEI1 and AUR1 | -
diglyceride (1-16:0, 2-18:1) transport, ER membrane-Golgi membrane | diglyceride (1-16:0, 2-18:1) [endoplasmic reticulum membrane] ⇌ diglyceride (1-16:0, 2-18:1) [Golgi membrane] | several | - | - | -
IPC synthase (PI (1-16:1, 2-16:1) ceramide-2' (C24)) | ceramide-2' (C24) [Golgi] + 1-phosphatidyl-1D-myo-inositol (1-16:1, 2-16:1) [Golgi membrane] → inositol-P-ceramide B' (C24) [Golgi] + diglyceride (1-16:1, 2-16:1) [Golgi membrane] | several | - | KEI1 and AUR1 | -
IPC synthase (PI (1-16:0, 2-16:1) ceramide-2' (C24)) | ceramide-2' (C24) [Golgi] + 1-phosphatidyl-1D-myo-inositol (1-16:0, 2-16:1) [Golgi membrane] → inositol-P-ceramide B' (C24) [Golgi] + diglyceride (1-16:0, 2-16:1) [Golgi membrane] | several | - | KEI1 and AUR1 | -
diglyceride (1-16:0, 2-16:1) transport, ER membrane-Golgi membrane | diglyceride (1-16:0, 2-16:1) [endoplasmic reticulum membrane] ⇌ diglyceride (1-16:0, 2-16:1) [Golgi membrane] | several | - | - | -
IPC synthase (PI (1-18:1, 2-16:1) ceramide-2' (C24)) | ceramide-2' (C24) [Golgi] + 1-phosphatidyl-1D-myo-inositol (1-18:1, 2-16:1) [Golgi membrane] → inositol-P-ceramide B' (C24) [Golgi] + diglyceride (1-18:1, 2-16:1) [Golgi membrane] | several | - | KEI1 and AUR1 | -
IPC synthase (PI (1-18:0, 2-16:1) ceramide-2' (C24)) | ceramide-2' (C24) [Golgi] + 1-phosphatidyl-1D-myo-inositol (1-18:0, 2-16:1) [Golgi membrane] → inositol-P-ceramide B' (C24) [Golgi] + diglyceride (1-18:0, 2-16:1) [Golgi membrane] | several | - | KEI1 and AUR1 | -
diglyceride (1-18:0, 2-16:1) transport, ER membrane-Golgi membrane | diglyceride (1-18:0, 2-16:1) [endoplasmic reticulum membrane] ⇌ diglyceride (1-18:0, 2-16:1) [Golgi membrane] | several | - | - | -
ceramide-2' (sphinganine:n-C26:0OH) transport | ceramide-2' (C26) [endoplasmic reticulum] ⇌ ceramide-2' (C26) [Golgi] | several | - | - | -
IPC synthase (PI (1-16:0, 2-16:1) ceramide-2' (C26)) | ceramide-2' (C26) [Golgi] + 1-phosphatidyl-1D-myo-inositol (1-16:0, 2-16:1) [Golgi membrane] → inositol-P-ceramide B' (C26) [Golgi] + diglyceride (1-16:0, 2-16:1) [Golgi membrane] | several | - | KEI1 and AUR1 | -
IPC transport | inositol-P-ceramide B' (C26) [Golgi] ⇌ inositol-P-ceramide B' (C26) [endoplasmic reticulum] | several | - | - | -
IPC synthase (PI (1-16:1, 2-16:1) ceramide-2' (C26)) | ceramide-2' (C26) [Golgi] + 1-phosphatidyl-1D-myo-inositol (1-16:1, 2-16:1) [Golgi membrane] → inositol-P-ceramide B' (C26) [Golgi] + diglyceride (1-16:1, 2-16:1) [Golgi membrane] | several | - | KEI1 and AUR1 | -
IPC synthase (PI (1-16:0, 2-18:1) ceramide-2' (C26)) | ceramide-2' (C26) [Golgi] + 1-phosphatidyl-1D-myo-inositol (1-16:0, 2-18:1) [Golgi membrane] → inositol-P-ceramide B' (C26) [Golgi] + diglyceride (1-16:0, 2-18:1) [Golgi membrane] | several | - | KEI1 and AUR1 | -
IPC synthase (PI (1-16:1, 2-18:1) ceramide-2' (C26)) | ceramide-2' (C26) [Golgi] + 1-phosphatidyl-1D-myo-inositol (1-16:1, 2-18:1) [Golgi membrane] → inositol-P-ceramide B' (C26) [Golgi] + diglyceride (1-16:1, 2-18:1) [Golgi membrane] | several | - | KEI1 and AUR1 | -
IPC synthase (PI (1-18:0, 2-16:1) ceramide-2' (C26)) | ceramide-2' (C26) [Golgi] + 1-phosphatidyl-1D-myo-inositol (1-18:0, 2-16:1) [Golgi membrane] → inositol-P-ceramide B' (C26) [Golgi] + diglyceride (1-18:0, 2-16:1) [Golgi membrane] | several | - | KEI1 and AUR1 | -
IPC synthase (PI (1-18:1, 2-16:1) ceramide-2' (C26)) | ceramide-2' (C26) [Golgi] + 1-phosphatidyl-1D-myo-inositol (1-18:1, 2-16:1) [Golgi membrane] → inositol-P-ceramide B' (C26) [Golgi] + diglyceride (1-18:1, 2-16:1) [Golgi membrane] | several | - | KEI1 and AUR1 | -
IPC synthase (PI (1-18:0, 2-18:1) ceramide-2' (C26)) | ceramide-2' (C26) [Golgi] + 1-phosphatidyl-1D-myo-inositol (1-18:0, 2-18:1) [Golgi membrane] → inositol-P-ceramide B' (C26) [Golgi] + diglyceride (1-18:0, 2-18:1) [Golgi membrane] | several | - | KEI1 and AUR1 | -
IPC synthase (PI (1-18:1, 2-18:1) ceramide-2' (C26)) | ceramide-2' (C26) [Golgi] + 1-phosphatidyl-1D-myo-inositol (1-18:1, 2-18:1) [Golgi membrane] → inositol-P-ceramide B' (C26) [Golgi] + diglyceride (1-18:1, 2-18:1) [Golgi membrane] | several | - | KEI1 and AUR1 | -
ceramide-3 (Phytosphingosine:n-C24:0OH) transport | ceramide-3 (C24) [endoplasmic reticulum] ⇌ ceramide-3 (C24) [Golgi] | several | - | - | -
IPC synthase (PI (1-16:0, 2-16:1) ceramide-3 (C24)) | ceramide-3 (C24) [Golgi] + 1-phosphatidyl-1D-myo-inositol (1-16:0, 2-16:1) [Golgi membrane] → inositol-P-ceramide C (C24) [Golgi] + diglyceride (1-16:0, 2-16:1) [Golgi membrane] | several | - | KEI1 and AUR1 | -
IPC transport | inositol-P-ceramide C (C24) [Golgi] ⇌ inositol-P-ceramide C (C24) [endoplasmic reticulum] | several | - | - | -
IPC synthase (PI (1-16:1, 2-16:1) ceramide-3 (C24)) | ceramide-3 (C24) [Golgi] + 1-phosphatidyl-1D-myo-inositol (1-16:1, 2-16:1) [Golgi membrane] → inositol-P-ceramide C (C24) [Golgi] + diglyceride (1-16:1, 2-16:1) [Golgi membrane] | several | - | KEI1 and AUR1 | -
IPC synthase (PI (1-18:0, 2-16:1) ceramide-3 (C24)) | ceramide-3 (C24) [Golgi] + 1-phosphatidyl-1D-myo-inositol (1-18:0, 2-16:1) [Golgi membrane] → inositol-P-ceramide C (C24) [Golgi] + diglyceride (1-18:0, 2-16:1) [Golgi membrane] | several | - | KEI1 and AUR1 | -
IPC synthase (PI (1-18:1, 2-16:1) ceramide-3 (C24)) | ceramide-3 (C24) [Golgi] + 1-phosphatidyl-1D-myo-inositol (1-18:1, 2-16:1) [Golgi membrane] → inositol-P-ceramide C (C24) [Golgi] + diglyceride (1-18:1, 2-16:1) [Golgi membrane] | several | - | KEI1 and AUR1 | -
IPC synthase (PI (1-16:1, 2-18:1) ceramide-3 (C24)) | ceramide-3 (C24) [Golgi] + 1-phosphatidyl-1D-myo-inositol (1-16:1, 2-18:1) [Golgi membrane] → inositol-P-ceramide C (C24) [Golgi] + diglyceride (1-16:1, 2-18:1) [Golgi membrane] | several | - | KEI1 and AUR1 | -
IPC synthase (PI (1-16:0, 2-18:1) ceramide-3 (C24)) | ceramide-3 (C24) [Golgi] + 1-phosphatidyl-1D-myo-inositol (1-16:0, 2-18:1) [Golgi membrane] → inositol-P-ceramide C (C24) [Golgi] + diglyceride (1-16:0, 2-18:1) [Golgi membrane] | several | - | KEI1 and AUR1 | -
IPC synthase (PI (1-18:0, 2-18:1) ceramide-3 (C24)) | ceramide-3 (C24) [Golgi] + 1-phosphatidyl-1D-myo-inositol (1-18:0, 2-18:1) [Golgi membrane] → inositol-P-ceramide C (C24) [Golgi] + diglyceride (1-18:0, 2-18:1) [Golgi membrane] | several | - | KEI1 and AUR1 | -
IPC synthase (PI (1-18:1, 2-18:1) ceramide-3 (C24)) | ceramide-3 (C24) [Golgi] + 1-phosphatidyl-1D-myo-inositol (1-18:1, 2-18:1) [Golgi membrane] → inositol-P-ceramide C (C24) [Golgi] + diglyceride (1-18:1, 2-18:1) [Golgi membrane] | several | - | KEI1 and AUR1 | -
ceramide-3 (Phytosphingosine:n-C26:0OH) transport | ceramide-3 (C26) [endoplasmic reticulum] ⇌ ceramide-3 (C26) [Golgi] | several | - | - | -
IPC synthase (PI (1-18:0, 2-18:1) ceramide-3 (C26)) | ceramide-3 (C26) [Golgi] + 1-phosphatidyl-1D-myo-inositol (1-18:0, 2-18:1) [Golgi membrane] → inositol-P-ceramide C (C26) [Golgi] + diglyceride (1-18:0, 2-18:1) [Golgi membrane] | several | - | KEI1 and AUR1 | -
IPC transport | inositol-P-ceramide C (C26) [Golgi] ⇌ inositol-P-ceramide C (C26) [endoplasmic reticulum] | several | - | - | -
IPC synthase (PI (1-18:1, 2-18:1) ceramide-3 (C26)) | ceramide-3 (C26) [Golgi] + 1-phosphatidyl-1D-myo-inositol (1-18:1, 2-18:1) [Golgi membrane] → inositol-P-ceramide C (C26) [Golgi] + diglyceride (1-18:1, 2-18:1) [Golgi membrane] | several | - | KEI1 and AUR1 | -
IPC synthase (PI (1-16:1, 2-16:1) ceramide-3 (C26)) | ceramide-3 (C26) [Golgi] + 1-phosphatidyl-1D-myo-inositol (1-16:1, 2-16:1) [Golgi membrane] → inositol-P-ceramide C (C26) [Golgi] + diglyceride (1-16:1, 2-16:1) [Golgi membrane] | several | - | KEI1 and AUR1 | -
IPC synthase (PI (1-16:0, 2-16:1) ceramide-3 (C26)) | ceramide-3 (C26) [Golgi] + 1-phosphatidyl-1D-myo-inositol (1-16:0, 2-16:1) [Golgi membrane] → inositol-P-ceramide C (C26) [Golgi] + diglyceride (1-16:0, 2-16:1) [Golgi membrane] | several | - | KEI1 and AUR1 | -
IPC synthase (PI (1-16:1, 2-18:1) ceramide-3 (C26)) | ceramide-3 (C26) [Golgi] + 1-phosphatidyl-1D-myo-inositol (1-16:1, 2-18:1) [Golgi membrane] → inositol-P-ceramide C (C26) [Golgi] + diglyceride (1-16:1, 2-18:1) [Golgi membrane] | several | - | KEI1 and AUR1 | -
IPC synthase (PI (1-16:0, 2-18:1) ceramide-3 (C26)) | ceramide-3 (C26) [Golgi] + 1-phosphatidyl-1D-myo-inositol (1-16:0, 2-18:1) [Golgi membrane] → inositol-P-ceramide C (C26) [Golgi] + diglyceride (1-16:0, 2-18:1) [Golgi membrane] | several | - | KEI1 and AUR1 | -
IPC synthase (PI (1-18:1, 2-16:1) ceramide-3 (C26)) | ceramide-3 (C26) [Golgi] + 1-phosphatidyl-1D-myo-inositol (1-18:1, 2-16:1) [Golgi membrane] → inositol-P-ceramide C (C26) [Golgi] + diglyceride (1-18:1, 2-16:1) [Golgi membrane] | several | - | KEI1 and AUR1 | -
IPC synthase (PI (1-18:0, 2-16:1) ceramide-3 (C26)) | ceramide-3 (C26) [Golgi] + 1-phosphatidyl-1D-myo-inositol (1-18:0, 2-16:1) [Golgi membrane] → inositol-P-ceramide C (C26) [Golgi] + diglyceride (1-18:0, 2-16:1) [Golgi membrane] | several | - | KEI1 and AUR1 | -
choline transport | choline [extracellular] + H+ [extracellular] → choline [cytoplasm] + H+ [cytoplasm] | several | - | HNM1 | -
choline transport | choline [cell envelope] ⇌ choline [cytoplasm] | several | - | - | -
1-phosphatidyl-1D-myo-inositol 3,5-bisphosphate (1-18:1, 2-16:1) transport, vacuolar membrane-cell envelope | 1-phosphatidyl-1D-myo-inositol 3,5-bisphosphate (1-18:1, 2-16:1) [vacuolar membrane] ⇌ 1-phosphatidyl-1D-myo-inositol 3,5-bisphosphate (1-18:1, 2-16:1) [cell envelope] | several | - | - | -
nicotinate transport | nicotinate [extracellular] ⇌ nicotinate [cytoplasm] | several | - | TNA1 | -
ornithine transport | H+ [cytoplasm] + ornithine [mitochondrion] → H+ [mitochondrion] + ornithine [cytoplasm] | several | - | ORT1 | -
orntithine transport | H+ [extracellular] + ornithine [extracellular] ⇌ H+ [cytoplasm] + ornithine [cytoplasm] | several | - | CAN1 or GAP1 | -
NAD transport | dAMP [mitochondrion] + NAD [cytoplasm] → dAMP [cytoplasm] + NAD [mitochondrion] | several | - | YIA6 | -
NAD transport | AMP [mitochondrion] + NAD [cytoplasm] → AMP [cytoplasm] + NAD [mitochondrion] | several | - | YIA6 | -
NAD transport | dGMP [mitochondrion] + NAD [cytoplasm] → dGMP [cytoplasm] + NAD [mitochondrion] | several | - | YIA6 | -
oxaloacetate transport | H+ [cytoplasm] + oxaloacetate [cytoplasm] → H+ [mitochondrion] + oxaloacetate [mitochondrion] | several | - | OAC1 | -
MIPC transport | mannosylinositol phosphorylceramide B' (C26) [Golgi] ⇌ mannosylinositol phosphorylceramide B' (C26) [endoplasmic reticulum] | several | - | - | -
nicotinamide diffusion | nicotinamide [cytoplasm] ⇌ nicotinamide [nucleus] | several | - | - | -
MIPC transport | mannosylinositol phosphorylceramide C (C26) [Golgi] ⇌ mannosylinositol phosphorylceramide C (C26) [endoplasmic reticulum] | several | - | - | -
1-phosphatidyl-1D-myo-inositol 4,5-bisphosphate (1-18:0, 2-16:1) transport, cell envelope-cytoplasm | 1-phosphatidyl-1D-myo-inositol 4,5-bisphosphate (1-18:0, 2-16:1) [cell envelope] ⇌ 1-phosphatidyl-1D-myo-inositol 4,5-bisphosphate (1-18:0, 2-16:1) [cytoplasm] | several | - | - | -
1-phosphatidyl-1D-myo-inositol 4,5-bisphosphate (1-18:0, 2-16:1) transport, nucleus-cytoplasm | 1-phosphatidyl-1D-myo-inositol 4,5-bisphosphate (1-18:0, 2-16:1) [nucleus] ⇌ 1-phosphatidyl-1D-myo-inositol 4,5-bisphosphate (1-18:0, 2-16:1) [cytoplasm] | several | - | - | -
fatty acyl-CoA transport via ABC system (C18:1) | ATP [cytoplasm] + H2O [cytoplasm] + oleoyl-CoA [cytoplasm] → ADP [cytoplasm] + H+ [cytoplasm] + oleoyl-CoA [peroxisome] + phosphate [cytoplasm] | several | - | PXA2 and PXA1 | -
fatty acyl-CoA transport via ABC system (C16:1) | ATP [cytoplasm] + H2O [cytoplasm] + palmitoleoyl-CoA [cytoplasm] → ADP [cytoplasm] + H+ [cytoplasm] + phosphate [cytoplasm] + palmitoleoyl-CoA [peroxisome] | several | - | PXA2 and PXA1 | -
fatty acyl-CoA transport via ABC system (C18:0) | ATP [cytoplasm] + H2O [cytoplasm] + stearoyl-CoA [cytoplasm] → ADP [cytoplasm] + H+ [cytoplasm] + phosphate [cytoplasm] + stearoyl-CoA [peroxisome] | several | - | PXA2 and PXA1 | -
fatty acyl-CoA transport via ABC system (C14:0) | ATP [cytoplasm] + H2O [cytoplasm] + myristoyl-CoA [cytoplasm] → ADP [cytoplasm] + H+ [cytoplasm] + phosphate [cytoplasm] + myristoyl-CoA [peroxisome] | several | - | PXA2 and PXA1 | -
fatty acyl-CoA transport via ABC system (C16:0) | ATP [cytoplasm] + H2O [cytoplasm] + palmitoyl-CoA [cytoplasm] → ADP [cytoplasm] + H+ [cytoplasm] + phosphate [cytoplasm] + palmitoyl-CoA [peroxisome] | several | - | PXA2 and PXA1 | -
trehalose vacuolar transport | trehalose [cytoplasm] ⇌ trehalose [vacuole] | several | - | - | -
tryptophol transport | tryptophol [cytoplasm] ⇌ tryptophol [extracellular] | several | - | - | -
tryptophol transport | tryptophol [cytoplasm] ⇌ tryptophol [mitochondrion] | several | - | - | -
1-acylglycerophosphocholine (16:1) transport, ER membrane-lipid particle | 1-acylglycerophosphocholine (16:1) [endoplasmic reticulum membrane] ⇌ 1-acylglycerophosphocholine (16:1) [lipid particle] | several | - | - | -
H+ diffusion | H+ [cytoplasm] ⇌ H+ [peroxisome] | several | - | - | -
H+ diffusion | H+ [cytoplasm] ⇌ H+ [vacuole] | several | - | - | -
hexadecenoate (n-C16:1) transport | palmitoleate [extracellular] ⇌ palmitoleate [cytoplasm] | several | - | - | -
palmitoleate transport, cytoplasm-ER membrane | palmitoleate [cytoplasm] ⇌ palmitoleate [endoplasmic reticulum membrane] | several | - | - | -
fatty acid transport | palmitoleate [cytoplasm] ⇌ palmitoleate [peroxisome] | several | - | - | -
palmitoleate transport, cell envelope-cytoplasm | palmitoleate [cell envelope] ⇌ palmitoleate [cytoplasm] | several | - | - | -
hexadecenoate (n-C16:1) transport, cytoplasm-lipid particle | palmitoleate [cytoplasm] ⇌ palmitoleate [lipid particle] | several | - | - | -
CO2 transport | CO2 [cytoplasm] ⇌ CO2 [extracellular] | several | - | - | -
hydrogen peroxide transport | hydrogen peroxide [cytoplasm] ⇌ hydrogen peroxide [nucleus] | several | - | - | -
oxidized thioredoxin transport | TRX1 disulphide [cytoplasm] ⇌ TRX1 disulphide [peroxisome] | several | - | - | -
coenzyme A transport | CoA [cytoplasm] ⇌ CoA [nucleus] | several | - | - | -
H+ diffusion | H+ [cytoplasm] ⇌ H+ [Golgi] | several | - | - | -
D-glucosamine 6-phosphate uniport | alpha-D-glucosamine 6-phosphate [extracellular] ⇌ alpha-D-glucosamine 6-phosphate [cytoplasm] | several | - | - | -
D-sorbitol transport | D-glucitol [extracellular] ⇌ D-glucitol [cytoplasm] | several | - | - | -
D-xylose transport | D-xylose [extracellular] ⇌ D-xylose [cytoplasm] | several | - | - | -
D-mannose transport | H+ [extracellular] + D-mannose [extracellular] → H+ [cytoplasm] + D-mannose [cytoplasm] | several | - | HXT15 or HXT7 or HXT6 or HXT3 or HXT13 or HXT10 or HXT4 or HXT1 or HXT5 or HXT8 or HXT9 or HXT16 or HXT2 or HXT17 or HXT11 | -
cytosine transport | cytosine [extracellular] + H+ [extracellular] → cytosine [cytoplasm] + H+ [cytoplasm] | several | - | FCY2 or FCY21 or FCY22 or TPN1 | -
cytidine transport | cytidine [extracellular] + H+ [extracellular] → L-cystine [cytoplasm] + H+ [cytoplasm] | several | - | FUN26 | -
CTP/CMP antiport | CMP [mitochondrion] + CTP [cytoplasm] + 2 H+ [cytoplasm] → CMP [cytoplasm] + CTP [mitochondrion] + 2 H+ [mitochondrion] | several | - | RIM2 | -
D-lactate transport | H+ [extracellular] + (R)-lactate [extracellular] ⇌ H+ [cytoplasm] + (R)-lactate [cytoplasm] | several | - | JEN1 | -
D-lactate/pyruvate antiport | (R)-lactate [cytoplasm] + pyruvate [mitochondrion] ⇌ (R)-lactate [mitochondrion] + pyruvate [cytoplasm] | several | - | - | -
pyruvate transport | H+ [cytoplasm] + pyruvate [cytoplasm] → H+ [mitochondrion] + pyruvate [mitochondrion] | several | - | (MPC1 and MPC3) or (MPC1 and MPC2) | -

Subsystem: Transport